GCA_010120595.1 (dienerlab/2026_strain_course): ethanol degradation II
Organism: an organism or community that the file does not name
24 reactions and 2 genes.

1. 2,5-dioxopentanoate:NADP+ 5-oxidoreductase (rxn00196_c0), EC 1.2.1.26
   H2O + NADP + 2,5-Dioxopentanoate <-> 2 H+ + NADPH + 2-Oxoglutarate  (cytosol)
   Genes: CP038020_1_1807

2. Acetaldehyde:NAD+ oxidoreductase (rxn00506_c0), EC 1.2.1.5
   H2O + NAD + Acetaldehyde -> 2 H+ + NADH + Acetate  (cytosol)
   Genes: CP038020_1_1807

3. 3-aminopropanal:NAD+ oxidoreductase (rxn00653_c0), EC 1.2.1.5
   2 H+ + NADH + beta-Alanine <-> H2O + NAD + 3-Aminopropanal  (cytosol)
   Genes: CP038020_1_1807

4. Glycerol:NAD+ oxidoreductase (rxn00763_c0), EC 1.1.1.21
   NAD + Glycerol <-> H+ + NADH + D-Glyceraldehyde  (cytosol)
   Genes: CP038020_1_1921

5. D-Glyceraldehyde:NAD+ oxidoreductase (rxn01286_c0), EC 1.2.1.3
   H2O + NAD + D-Glyceraldehyde -> 2 H+ + NADH + Glycerate  (cytosol)
   Genes: CP038020_1_1807

6. 4-Aminobutyraldehyde:NAD+ oxidoreductase (rxn01459_c0), EC 1.2.1.3
   H2O + NADP + 4-Aminobutanal -> 2 H+ + NADPH + GABA  (cytosol)
   Genes: CP038020_1_1807

7. 4-aminobutanal:NAD+ 1-oxidoreductase (rxn01851_c0), EC 1.2.1.3
   H2O + NAD + 4-Aminobutanal -> 2 H+ + NADH + GABA  (cytosol)
   Genes: CP038020_1_1807

8. Indole-3-acetaldehyde:NAD+ oxidoreductase (rxn01937_c0), EC 1.2.1.3
   H2O + NAD + Indoleacetaldehyde <-> 2 H+ + NADH + Indoleacetate  (cytosol)
   Genes: CP038020_1_1807

9. 2-Propyn-1-al:NAD+ oxidoreductase (rxn02106_c0), EC 1.2.1.3
   H2O + NAD + 2-Propyn-1-al <-> 2 H+ + NADH + Propynoate  (cytosol)
   Genes: CP038020_1_1807

10. D-Glucuronolactone:NAD+ oxidoreductase (rxn02122_c0), EC 1.2.1.3
   2 H2O + NAD + Glucurone -> 3 H+ + NADH + D-Glucarate  (cytosol)
   Genes: CP038020_1_1807

11. 4-Trimethylammoniobutanal:NAD+ 1-oxidoreductase (rxn02350_c0), EC 1.2.1.3
   H2O + NAD + 4-Trimethylammoniobutanal <-> 2 H+ + NADH + gamma-butyrobetaine  (cytosol)
   Genes: CP038020_1_1807

12. 3,4-Dihydroxyphenylacetaldehyde:NAD+ oxidoreductase (rxn02364_c0), EC 1.2.1.5
   H2O + NAD + Protocatechuatealdehyde <-> 2 H+ + NADH + Homoprotocatechuate  (cytosol)
   Genes: CP038020_1_1807

13. (S)-Methylmalonate semialdehyde:NAD+ oxidoreductase (rxn02729_c0), EC 1.2.1.3
   H2O + NAD + 3-Oxo-2-methylpropanoate <-> 2 H+ + NADH + Methylmalonate  (cytosol)
   Genes: CP038020_1_1807

14. Imidazole acetaldehyde:NAD+ oxidoreductase (rxn02853_c0), EC 1.2.1.3
   H2O + NAD + Imidazole acetaldehyde <-> 2 H+ + NADH + 4-Imidazoleacetate  (cytosol)
   Genes: CP038020_1_1807

15. 3alpha,7alpha-Dihydroxy-5beta-cholestan-26-al:NAD+ oxidoreductase (rxn03106_c0), EC 1.2.1.3
   H2O + NAD + 3alpha,7alpha-Dihydroxy-5beta-cholestan-26-al <-> 2 H+ + NADH + 3alpha,7alpha-Dihydroxy-5beta-cholestanate  (cytosol)
   Genes: CP038020_1_1807

16. 3,4-Dihydroxymandelaldehyde:NAD+ oxidoreductase (rxn03335_c0), EC 1.2.1.5
   H2O + NAD + 3,4-Dihydroxymandelaldehyde <-> 2 H+ + NADH + Dihydroxymandelic acid  (cytosol)
   Genes: CP038020_1_1807

17. 3-Methoxy-4-hydroxyphenylglycolaldehyde:NAD+ oxidoreductase (rxn03343_c0), EC 1.2.1.5
   H2O + NAD + 3-Methoxy-4-hydroxyphenylglycolaldehyde <-> 2 H+ + NADH + Vanillylmandelic acid  (cytosol)
   Genes: CP038020_1_1807

18. 5-Hydroxyindoleacetaldehyde:NAD+ oxidoreductase (rxn03354_c0), EC 1.2.1.3
   H2O + NAD + 5-Hydroxyindoleacetaldehyde <-> 2 H+ + NADH + 5-Hydroxyindoleacetate  (cytosol)
   Genes: CP038020_1_1807

19. N4-Acetylaminobutanal:NAD+ oxidoreductase (rxn03423_c0), EC 1.2.1.3
   H2O + NAD + N4-Acetylaminobutanal <-> 2 H+ + NADH + 4-Acetamidobutanoate  (cytosol)
   Genes: CP038020_1_1807

20. Chloroacetaldehyde:NAD+ oxidoreductase (rxn03598_c0), EC 1.2.1.3
   H2O + NAD + 2-Chloroethanal <-> 2 H+ + NADH + Chloroacetic acid  (cytosol)

21. Aldehyde:NAD+ oxidoreductase (rxn04234_c0), EC 1.2.1.3
   H2O + NAD + Perillaldehyde <-> 2 H+ + NADH + Perillic acid  (cytosol)
   Genes: CP038020_1_1807

22. 1-octanal dehydrogenase (NAD+) (rxn09975_c0), EC 1.2.1.3
   H2O + NAD + octanal <-> 2 H+ + NADH + octanoate  (cytosol)
   Genes: CP038020_1_1807

23. fatty aldehyde dehydrogenase (rxn19124_c0), EC 1.2.1.3
   H2O + NAD + 1-Octanal <-> 2 H+ + NADH + octanoate  (cytosol)
   Genes: CP038020_1_1807

24. 3-Butyn-1-al:NAD+ oxidoreductase (rxn33160_c0), EC 1.2.1.3
   H2O + NAD + 3-Butyn-1-al <-> 2 H+ + NADH + 3-Butynoate  (cytosol)
   Genes: CP038020_1_1807

Genes: CP038020_1_1807, CP038020_1_1921